A KEGG organism pathway
Organism: Burkholderia thailandensis 2002721643 (Prokaryotes > Bacteria > Betaproteobacteria > Burkholderia)
Derived from the reference map by orthology, which does not show that the pathway is active here.

## Reaction sequence 1
(1) Pyruvate => (S)-2-Acetolactate. (S)-2-Acetolactate + CO2 <=> 2 Pyruvate (R00226, EC 2.2.1.6). Catalysed by acetolactate synthase I/II/III large subunit: ilvB (BG87_2847), BG87_4238, BG87_4729, BG87_5622, BG87_633; acetolactate synthase I/III small subunit: ilvN (BG87_2846).
(2) (S)-2-Acetolactate <=> 3-Hydroxy-3-methyl-2-oxobutanoic acid (R05071, EC 1.1.1.86). Catalysed by ketol-acid reductoisomerase: ilvC (BG87_2845), BG87_4831.
(3) 3-Hydroxy-3-methyl-2-oxobutanoic acid <=> (R)-2,3-Dihydroxy-3-methylbutanoate. (R)-2,3-Dihydroxy-3-methylbutanoate + NADP+ <=> 3-Hydroxy-3-methyl-2-oxobutanoic acid + NADPH + H+ (R04440, EC 1.1.1.86). Catalysed by ketol-acid reductoisomerase: ilvC, BG87_4831.
- Alternative to steps 2-3: (S)-2-Acetolactate => (R)-2,3-Dihydroxy-3-methylbutanoate. (R)-2,3-Dihydroxy-3-methylbutanoate + NADP+ <=> (S)-2-Acetolactate + NADPH + H+ (R04439, EC 1.1.1.86). Catalysed by ketol-acid reductoisomerase: ilvC, BG87_4831.
(4) (R)-2,3-Dihydroxy-3-methylbutanoate => 3-Methyl-2-oxobutanoic acid. (R)-2,3-Dihydroxy-3-methylbutanoate <=> 3-Methyl-2-oxobutanoic acid + H2O (R04441, EC 4.2.1.9). Catalysed by dihydroxy-acid dehydratase: ilvD (BG87_3070).
(5) 3-Methyl-2-oxobutanoic acid => L-Valine. L-Valine + 2-Oxoglutarate <=> 3-Methyl-2-oxobutanoic acid + L-Glutamate (R01214, EC 2.6.1.42). Catalysed by branched-chain amino acid aminotransferase: ilvE (BG87_3236), ilvE (BG87_5694).
(6) New starting compound: 2-Oxobutanoate => (S)-2-Aceto-2-hydroxybutanoate. Pyruvate + 2-Oxobutanoate <=> (S)-2-Aceto-2-hydroxybutanoate + CO2 (R08648, EC 2.2.1.6). Catalysed by acetolactate synthase I/II/III large subunit: ilvB, BG87_4238, BG87_4729, BG87_5622, BG87_633; acetolactate synthase I/III small subunit: ilvN.
(7) (S)-2-Aceto-2-hydroxybutanoate <=> (R)-3-Hydroxy-3-methyl-2-oxopentanoate (R05069, EC 1.1.1.86). Catalysed by ketol-acid reductoisomerase: ilvC, BG87_4831.
(8) (R)-3-Hydroxy-3-methyl-2-oxopentanoate <=> (R)-2,3-Dihydroxy-3-methylpentanoate. (R)-2,3-Dihydroxy-3-methylpentanoate + NADP+ <=> (R)-3-Hydroxy-3-methyl-2-oxopentanoate + NADPH + H+ (R05068, EC 1.1.1.86). Catalysed by ketol-acid reductoisomerase: ilvC, BG87_4831.
(9) (R)-2,3-Dihydroxy-3-methylpentanoate => (S)-3-Methyl-2-oxopentanoic acid. (R)-2,3-Dihydroxy-3-methylpentanoate <=> (S)-3-Methyl-2-oxopentanoic acid + H2O (R05070, EC 4.2.1.9). Catalysed by dihydroxy-acid dehydratase: ilvD.
(10) (S)-3-Methyl-2-oxopentanoic acid => L-Isoleucine. L-Isoleucine + 2-Oxoglutarate <=> (S)-3-Methyl-2-oxopentanoic acid + L-Glutamate (R02199, EC 2.6.1.42). Catalysed by branched-chain amino acid aminotransferase: ilvE.

## Reaction sequence 2
(1) 3-Methyl-2-oxobutanoic acid + Acetyl-CoA => alpha-Isopropylmalate. alpha-Isopropylmalate + CoA <=> Acetyl-CoA + 3-Methyl-2-oxobutanoic acid + H2O (R01213, EC 2.3.3.13). Catalysed by 2-isopropylmalate synthase: leuA (BG87_2842), leuA (BG87_83).
(2) alpha-Isopropylmalate <=> (2R,3S)-3-Isopropylmalate. alpha-Isopropylmalate <=> 2-Isopropylmaleate + H2O (R03968, EC 4.2.1.33). Catalysed by 3-isopropylmalate/(R)-2-methylmalate dehydratase large subunit: leuC (BG87_3418); 3-isopropylmalate/(R)-2-methylmalate dehydratase small subunit: leuD (BG87_3420). Then: (2R,3S)-3-Isopropylmalate <=> 2-Isopropylmaleate + H2O (R04001, EC 4.2.1.33). Catalysed by 3-isopropylmalate/(R)-2-methylmalate dehydratase large subunit: leuC; 3-isopropylmalate/(R)-2-methylmalate dehydratase small subunit: leuD.
(3) (2R,3S)-3-Isopropylmalate => 4-Methyl-2-oxopentanoate. (2R,3S)-3-Isopropylmalate + NAD+ <=> (2S)-2-Isopropyl-3-oxosuccinate + NADH + H+ (R04426, EC 1.1.1.85). Catalysed by 3-isopropylmalate dehydrogenase: leuB (BG87_3421). Then: 4-Methyl-2-oxopentanoate + CO2 <=> (2S)-2-Isopropyl-3-oxosuccinate (R01652). Non-enzymatic.

## Reaction sequence 3 (genes listed for only part of it)
(1) Pyruvate => (R)-2-Methylmalate. Reaction R07399. No gene is listed for this step.
(2) (R)-2-Methylmalate => 2-Methylmaleate. (R)-2-Methylmalate <=> 2-Methylmaleate + H2O (R03896, EC 4.2.1.35). Catalysed by 3-isopropylmalate/(R)-2-methylmalate dehydratase large subunit: leuC; 3-isopropylmalate/(R)-2-methylmalate dehydratase small subunit: leuD.
(3) 2-Methylmaleate => D-erythro-3-Methylmalate. 2-Methylmaleate + H2O <=> D-erythro-3-Methylmalate (R03898, EC 4.2.1.35). Catalysed by 3-isopropylmalate/(R)-2-methylmalate dehydratase large subunit: leuC; 3-isopropylmalate/(R)-2-methylmalate dehydratase small subunit: leuD.
(4) D-erythro-3-Methylmalate => 2-Oxobutanoate. 2-Oxobutanoate + CO2 + NADH + H+ <=> D-erythro-3-Methylmalate + NAD+ (R00994, EC 1.1.1.85). Catalysed by 3-isopropylmalate dehydrogenase: leuB.

## Further reactions
- L-Threonine => 2-Oxobutanoate. L-Threonine <=> 2-Oxobutanoate + Ammonia (R00996, EC 4.3.1.19). Catalysed by threonine dehydratase: psdht (BG87_1993), ilvA (BG87_3343), ilvA (BG87_3885).
- 3-Methyl-2-oxobutanoic acid <=> L-Valine. L-Valine + Pyruvate <=> 3-Methyl-2-oxobutanoic acid + L-Alanine (R01215, EC 2.6.1.66). Catalysed by alanine-synthesizing transaminase: BG87_2098.
- L-Leucine <=> 4-Methyl-2-oxopentanoate. L-Leucine + 2-Oxoglutarate <=> 4-Methyl-2-oxopentanoate + L-Glutamate (R01090, EC 2.6.1.42). Catalysed by branched-chain amino acid aminotransferase: ilvE.

## Compounds on the reference map, across all species
Pyruvate; Acetyl-CoA; 2-Oxobutanoate; L-Leucine; 3-Methyl-2-oxobutanoic acid; L-Valine; L-Threonine; 4-Methyl-2-oxopentanoate; L-Isoleucine; (S)-3-Methyl-2-oxopentanoic acid; 2-Methylmaleate; alpha-Isopropylmalate; (R)-2-Methylmalate; 2-Isopropylmaleate; 3-Hydroxy-3-methyl-2-oxobutanoic acid; (2S)-2-Isopropyl-3-oxosuccinate; (R)-2,3-Dihydroxy-3-methylbutanoate; (2R,3S)-3-Isopropylmalate; (S)-2-Aceto-2-hydroxybutanoate; (R)-2,3-Dihydroxy-3-methylpentanoate; (S)-2-Acetolactate; D-erythro-3-Methylmalate; (R)-3-Hydroxy-3-methyl-2-oxopentanoate

The pathway described above: Valine, leucine and isoleucine biosynthesis - Burkholderia thailandensis 2002721643
KEGG pathway bthl00290
Class: Metabolism > Amino acid metabolism

## Modules complete in this genome
- Valine/isoleucine biosynthesis, pyruvate => valine / 2-oxobutanoate => isoleucine (M00019)
- Isoleucine biosynthesis, threonine => 2-oxobutanoate => isoleucine (M00570)
- Leucine biosynthesis, 2-oxoisovalerate => 2-oxoisocaproate (M00432)

## Related pathways
- Glycine, serine and threonine metabolism; Valine, leucine and isoleucine degradation; Pyruvate metabolism
